One subsystem of Path2Models BMID000000141836, a genome-scale metabolic model of Bacillus subtilis (strain 168): 14 reactions and 11 genes.
The model assigns no subsystems; reactions are grouped by the KEGG pathway of their KEGG reaction, so a group may be only a fragment of its pathway. Arrows are two-way because the pipeline did not curate directions.

1. UDP-N-acetylmuramoyl-L-alanyl-D-glutamyl-meso-2,6-diaminoheptanedioate:D-alanyl-D-alanine ligase(ADP-forming), EC 6.3.2.10, 6.3.2.15
   H(+) + UDP-N-acetylmuramoyl-L-alanyl-D-glutamyl-6-carboxy-L-lysyl-D-alanyl-D-alanine + ADP + phosphate <=> UDP-N-acetylmuramoyl-L-alanyl-D-gamma-glutamyl-meso-2,6-diaminoheptanedioate(4-) + ATP + D-alanyl-D-alanine  (intracellular)
   Genes: murF
   KEGG R04617

2. D-alanine:D-alanine ligase (ADP-forming), EC 6.3.2.4
   H(+) + D-alanyl-D-alanine + ADP + phosphate <=> 2 D-alanine zwitterion + ATP  (intracellular)
   Genes: ddlA
   KEGG R01150

3. UDP-N-acetylmuramoyl-L-alanyl-D-glutamyl-L-lysine:alanyl-D-alanine ligase (ADP-forming), EC 6.3.2.10
   H(+) + ADP + UDP-N-acetyl-alpha-D-muramoyl-L-alanyl-gamma-D-glutamyl-L-lysyl-D-alanyl-D-alanine + phosphate <=> ATP + D-alanyl-D-alanine + UDP-N-acetylmuramoyl-L-alanyl-D-gamma-glutamyl-L-lysine(3-)  (intracellular)
   Genes: murF
   KEGG R04573

4. UDP-N-acetylmuramoyl-L-alanyl-D-glutamate:(L)-meso-2,6-diaminoheptanedioate gamma-ligase (ADP-forming), EC 6.3.2.13
   H(+) + UDP-N-acetylmuramoyl-L-alanyl-D-gamma-glutamyl-meso-2,6-diaminoheptanedioate(4-) + ADP + phosphate <=> ATP + meso-2,6-diaminopimelic acid dizwitterion + UDP-N-acetylmuramoyl-L-alanyl-D-glutamate(4-)  (intracellular)
   Genes: murE
   KEGG R02788

5. UDP-N-acetylmuramoyl-L-alanine:D-glutamate ligase(ADP-forming), EC 6.3.2.9
   H(+) + ADP + phosphate + UDP-N-acetylmuramoyl-L-alanyl-D-glutamate(4-) <=> UDP-N-acetylmuramoyl-L-alaninate(3-) + ATP + D-glutamate  (intracellular)
   Genes: murD
   KEGG R02783

6. UDP-N-acetylmuramate:L-alanine ligase (ADP-forming), EC 6.3.2.8
   H(+) + UDP-N-acetylmuramoyl-L-alaninate(3-) + ADP + phosphate <=> ATP + L-alanine zwitterion + UDP-N-acetyl-alpha-D-muramate  (intracellular)
   Genes: murC
   KEGG R03193

7. UDP-N-acetylmuramate:NADP+ oxidoreductase, EC 1.1.1.158
   H(+) + NADH(2-) + UDP-N-acetyl-3-O-(1-carboxylatovinyl)-alpha-D-glucosamine <=> UDP-N-acetyl-alpha-D-muramate + NAD(+)  (intracellular)
   Genes: murB
   KEGG R03191

8. UDP-N-acetylmuramate:NADP+ oxidoreductase, EC 1.1.1.158
   H(+) + UDP-N-acetyl-3-O-(1-carboxylatovinyl)-alpha-D-glucosamine + NADPH <=> NADP(+) + UDP-N-acetyl-alpha-D-muramate  (intracellular)
   Genes: murB
   KEGG R03192

9. undecaprenyl-diphosphate phosphohydrolase, EC 3.6.1.27
   H2O + Undecaprenyl diphosphate <=> H(+) + ditrans,octacis-undecaprenyl phosphate + phosphate  (intracellular)
   Genes: uppP
   KEGG R05627

10. UDPMurAc(oyl-L-Ala-D-gamma-Glu-L-Lys-D-Ala-D-Ala):undecaprenyl-phosphate phospho-N-acetylmuramoyl-pentapeptide-transferase, EC 2.7.8.13
   undecaprenyldiphosphonato-N-acetylmuramoyl-L-alanyl-D-gamma-glutamyl-L-lysyl-D-alanyl-D-alanine + UMP(2-) <=> UDP-N-acetyl-alpha-D-muramoyl-L-alanyl-gamma-D-glutamyl-L-lysyl-D-alanyl-D-alanine + ditrans,octacis-undecaprenyl phosphate  (intracellular)
   Genes: mraY
   KEGG R05629

11. UDP-N-acetylmuramoyl-L-alanyl-gamma-D-glutamyl-meso-2,6-diaminopimeloyl-D-alanyl-D-alanine:undecaprenyl-phosphate phospho-N-acetylmuramoyl-pentapeptide-transferase, EC 2.7.8.13
   UDP-N-acetylmuramoyl-L-alanyl-D-glutamyl-6-carboxy-L-lysyl-D-alanyl-D-alanine + ditrans,octacis-undecaprenyl phosphate <=> N-acetylmuramoyl-L-alanyl-D-glutamyl-meso-2,6-diaminopimelyl-D-alanyl-D-alanine-diphosphoundecaprenol + UMP(2-)  (intracellular)
   Genes: mraY
   KEGG R05630

12. UDP-N-acetyl-D-glucosamine:undecaprenyl-diphospho-N-acetylmuramoyl-L-alanyl-gamma-D-glutamyl-meso-2,6-diaminopimeloyl-D-alanyl-D-alanine 4-beta-N-acetylglucosaminlytransferase, EC 2.4.1.227
   H(+) + N-acetylmuramoyl-L-alanyl-D-glutamyl-meso-2,6-diaminopimelyl-D-alanyl-D-alanine-diphosphoundecaprenyl-N-acetylglucosamine + UDP <=> N-acetylmuramoyl-L-alanyl-D-glutamyl-meso-2,6-diaminopimelyl-D-alanyl-D-alanine-diphosphoundecaprenol + UDP-N-acetyl-alpha-D-glucosamine(2-)  (intracellular)
   Genes: murG
   KEGG R05032, R06174

13. Phosphoenolpyruvate:UDP-N-acetyl-D-glucosamine 1-carboxyvinyl-transferase, EC 2.5.1.7
   UDP-N-acetyl-alpha-D-glucosamine(2-) + phosphoenolpyruvate <=> UDP-N-acetyl-3-O-(1-carboxylatovinyl)-alpha-D-glucosamine + phosphate  (intracellular)
   Genes: murAA or murAB
   KEGG R00660

14. UDP-N-acetyl-D-glucosamine:N-acetyl-alpha-D-muramyl(oyl-L-Ala-gamma-D-Glu-L-Lys-D-Ala-D-Ala)-diphosphoundecaprenol 4-beta-N-acetylglucosaminlytransferase, EC 2.4.1.227
   H(+) + undecaprenyldiphosphonato-N-acetyl-(N-acetylglucosaminyl)muramoyl-L-alanyl-gamma-D-glutamyl-L-lysyl-D-alanyl-D-alanine + UDP <=> undecaprenyldiphosphonato-N-acetylmuramoyl-L-alanyl-D-gamma-glutamyl-L-lysyl-D-alanyl-D-alanine + UDP-N-acetyl-alpha-D-glucosamine(2-)  (intracellular)
   Genes: murG
   KEGG R05662, R06173

Subsystem: Peptidoglycan biosynthesis